One subsystem of Lactobacillus fuchuensis DSM 14340 = JCM 11249 (Tjmoutinho/Lactobacillus), a genome-scale metabolic model of Latilactobacillus fuchuensis DSM 14340 = JCM 11249: 9 reactions and 7 genes.
The model file names no subsystems; reactions are grouped by the subsystem or pathway that their identifiers have in BiGG, VMH, KEGG or MetaCyc, so a group may be only a fragment of its pathway.

- L-Glutamate5-semialdehyde => H2O + H+ + 1-Pyrroline-5-carboxylate in the cytosol. L-glutamate 5-semialdehyde dehydratase (spontaneous), no gene assigned.
- NADP + L-Proline <=> NADPH + 2 H+ + 1-Pyrroline-5-carboxylate in the cytosol. L-Proline:NADP+ 5-oxidoreductase (EC 1.5.1.2), encoded by 1423747_._3_._peg_._502.
- NAD + L-Proline <=> NADH + 2 H+ + 1-Pyrroline-5-carboxylate in the cytosol. L-Proline:NAD+ 5-oxidoreductase (EC 1.5.1.2), encoded by 1423747_._3_._peg_._502.
- H2O + L-Arginine => NH3 + Citrulline in the cytosol. L-Arginine iminohydrolase (EC 3.5.3.6), encoded by 1423747_._3_._peg_._1813 or 1423747_._3_._peg_._1813.
- L-Arginine + GABA <=> Ornithine + 4-Guanidinobutanoate in the cytosol. L-Arginine:4-aminobutanoate amidinotransferase (EC 2.1.4.1), encoded by 1423747_._3_._peg_._1897.
- Ornithine <=> NH3 + L-Proline in the cytosol. L-ornithine ammonia-lyase (cyclizing; L-proline-forming) (EC 4.3.1.12), encoded by 1423747_._3_._peg_._522.
- Ornithine + Carbamoylphosphate => Phosphate + H+ + Citrulline in the cytosol. Carbamoyl-phosphate:L-ornithine carbamoyltransferase (EC 2.1.3.3), encoded by 1423747_._3_._peg_._1815.
- 2 H2O + 2 H+ + N2-Succinyl-L-arginine => CO2 + 2 NH3 + N2-Succinyl-L-ornithine in the cytosol. N2-succinyl-L-arginine iminohydrolase (decarboxylating) (EC 2.6.1.69, 3.5.3.23), encoded by 1423747_._3_._peg_._1813.
- H2O + Agmatine => NH3 + N-Carbamoylputrescine in the cytosol. Agmatine iminohydrolase (EC 3.5.3.12), encoded by 1423747_._3_._peg_._1848 or 1423747_._3_._peg_._1850.

Subsystem: Arginine and proline metabolism